One subsystem of Latilactobacillus_curvatus_ELA214059__testmultiplegenomes.RAST.fbamodel (TheMEMOLab/SalmonMicrobialGenomeAtlas_SMGA), a genome-scale metabolic model of Latilactobacillus curvatus: 3 reactions and 2 genes.
The model file names no subsystems; reactions are grouped by the subsystem or pathway that their identifiers have in BiGG, VMH, KEGG or MetaCyc, so a group may be only a fragment of its pathway.

- H2O + Cys-Gly ⇌ Glycine + L-Cysteine in the cytosol_0. L cysteinylglycine dipeptidase (EC 3.4.11.1, 3.4.11.2, 3.4.11.23), encoded by Latilactobacillus_curvatus_ELA214059__testmultiplegenomes.RAST.CDS.841.
- ATP + Glycine + gamma-Glutamylcysteine → ADP + Phosphate + GSH + H+ in the cytosol_0. gamma-L-Glutamyl-L-cysteine:glycine ligase (ADP-forming) (EC 6.3.2.3), encoded by Latilactobacillus_curvatus_ELA214059__testmultiplegenomes.RAST.CDS.1225.
- ATP + L-Glutamate + L-Cysteine → ADP + Phosphate + H+ + gamma-Glutamylcysteine in the cytosol_0. L-Glutamate:L-cysteine gamma-ligase (ADP-forming) (EC 6.3.2.2), encoded by Latilactobacillus_curvatus_ELA214059__testmultiplegenomes.RAST.CDS.1225.

Genes: Latilactobacillus_curvatus_ELA214059__testmultiplegenomes.RAST.CDS.1225, Latilactobacillus_curvatus_ELA214059__testmultiplegenomes.RAST.CDS.841

Subsystem: Glutathione metabolism